One subsystem of AGORA 1.03 Bacteroides dorei DSM 17855, a genome-scale metabolic model of Bacteroides dorei DSM 17855: 82 reactions and 14 genes.

1. 1-tetradecanoyl-sn-glycerol 3-phosphate O-acyltransferase (n-C12:0), EC 2.3.1.51
   1-acyl-sn-glycerol 3-phosphate(2-) + Dodecanoyl-ACP (n-C12:0ACP) → acyl carrier protein + 1,2-didodecanoyl-sn-glycerol 3-phosphate  (cytosol)
   Genes: 483217.6.peg.1898 or 483217.6.peg.3384

2. 2-methylbutanoyl-CoA[acyl-carrier-protein] transferase
   2-methylbutanoyl-CoA(4-) + acyl carrier protein ⇌ 2-methylbutanoyl-ACP,2-methylbutyryl-ACP + Coenzyme A  (cytosol)
   Genes: 483217.6.peg.776

3. 14-methyl-hexa-decanoyl-ACP[acyl-carrier-protein] transferase
   14-methyl-hexa-decanoyl-ACP + Coenzyme A ⇌ acyl carrier protein + fa12coa,Anteiso-C17:0 CoA Anteisoheptadecanoyl-CoA  (cytosol)
   Genes: 483217.6.peg.776

4. 12-methyl-tetra-decanoyl-ACP[acyl-carrier-protein] transferase
   12-methyl-tetra-decanoyl-ACP + Coenzyme A ⇌ acyl carrier protein + fa4coa,Anteiso-C15:0 CoA Anteisopentadecanoyl-CoA  (cytosol)
   Genes: 483217.6.peg.776

5. 2-methylpropionyl-CoA[acyl-carrier-protein] transferase
   acyl carrier protein + isobutyryl-CoA(4-) ⇌ 2-methylpropionyl-ACP,isobutyryl-ACP + Coenzyme A  (cytosol)
   Genes: 483217.6.peg.776

6. 14-methyl-pentadecanoyl-ACP[acyl-carrier-protein] transferase
   14-methyl-pentadecanoyl-ACP + Coenzyme A ⇌ acyl carrier protein + fa6coa,Iso-C16:0 CoA Isohexadecanoyl-CoA  (cytosol)
   Genes: 483217.6.peg.776

7. 15-methyl-hexa-decanoyl-ACP[acyl-carrier-protein] transferase
   15-methyl-hexa-decanoyl-ACP + Coenzyme A ⇌ acyl carrier protein + fa11coa, Iso-C17:0 CoA Isoheptadecanoyl-CoA  (cytosol)
   Genes: 483217.6.peg.776

8. 13-methyl-tetra-decanoyl-ACP[acyl-carrier-protein] transferase
   13-methyl-tetra-decanoyl-ACP + Coenzyme A ⇌ acyl carrier protein + fa3coa,Iso-C15:0 CoA Isopentadecanoyl-CoA  (cytosol)
   Genes: 483217.6.peg.776

9. 12-methyl-tridecanoyl-ACP[acyl-carrier-protein] transferase
   12-methyl-tridecanoyl-ACP + Coenzyme A ⇌ acyl carrier protein + fa1coa,Iso-C14:0 CoA Isotetradecanoyl-CoA  (cytosol)
   Genes: 483217.6.peg.776

10. 3-methylbutanoyl-CoA[acyl-carrier-protein] transferase
   acyl carrier protein + Isovaleryl-CoA ⇌ 3-methylbutanoyl-ACP,isovaleryl-ACP + Coenzyme A  (cytosol)
   Genes: 483217.6.peg.776

11. hexadecanoyl-ACP[acyl-carrier-protein] transferase
   Coenzyme A + Palmitoyl-ACP (n-C16:0ACP) ⇌ acyl carrier protein + Palmitoyl-CoA (n-C16:0CoA)  (cytosol)
   Genes: 483217.6.peg.776

12. stearyl-ACP[acyl-carrier-protein] transferase
   Coenzyme A + Octadecanoyl-ACP (n-C18:0ACP) ⇌ acyl carrier protein + Stearoyl-CoA (n-C18:0CoA)  (cytosol)
   Genes: 483217.6.peg.776

13. tetradecanoyl-ACP[acyl-carrier-protein] transferase
   Coenzyme A + Myristoyl-ACP (n-C14:0ACP) ⇌ acyl carrier protein + Tetradecanoyl-CoA (n-C14:0CoA)  (cytosol)
   Genes: 483217.6.peg.776

14. myristoyl-1-acylglycerol-3-phosphate O-acyltransferase
   1-tetradecanoyl-sn-glycerol 3-phosphate + Tetradecanoyl-CoA (n-C14:0CoA) → Coenzyme A + 1,2-ditetradecanoyl-sn-glycerol 3-phosphate  (cytosol)
   Genes: 483217.6.peg.1898 or 483217.6.peg.3384

15. CDP-diacylglycerol synthetase (n-C14:0), EC 2.7.7.41
   CTP + proton + 1,2-ditetradecanoyl-sn-glycerol 3-phosphate → CDP-1,2-ditetradecanoylglycerol + Diphosphate  (cytosol)
   Genes: 483217.6.peg.2742

16. stearoyl-1-acylglycerol-3-phosphate O-acyltransferase
   1-octadecanoyl-sn-glycerol 3-phosphate + Stearoyl-CoA (n-C18:0CoA) → Coenzyme A + 1,2-dioctadecanoyl-sn-glycerol 3-phosphate  (cytosol)
   Genes: 483217.6.peg.1898 or 483217.6.peg.3384

17. CDP-diacylglycerol synthetase (n-C18:0), EC 2.7.7.41
   CTP + proton + 1,2-dioctadecanoyl-sn-glycerol 3-phosphate → CDP-1,2-dioctadecanoylglycerol + Diphosphate  (cytosol)
   Genes: 483217.6.peg.2742

18. palmitoyl-1-acylglycerol-3-phosphate O-acyltransferase
   1-hexadecanoyl-sn-glycerol 3-phosphate + Palmitoyl-CoA (n-C16:0CoA) → Coenzyme A + 1,2-dihexadecanoyl-sn-glycerol 3-phosphate  (cytosol)
   Genes: 483217.6.peg.1898 or 483217.6.peg.3384

19. CDP-diacylglycerol synthetase (n-C16:0), EC 2.7.7.41
   CTP + proton + 1,2-dihexadecanoyl-sn-glycerol 3-phosphate → CDP-1,2-dihexadecanoylglycerol + Diphosphate  (cytosol)
   Genes: 483217.6.peg.2742

20. isotetradecanoyl-1-acylglycerol-3-phosphate O-acyltransferase
   1-isotetradecanoyl-sn-glycerol 3-phosphate (12-methyl-tridecanoyl, iso-C14) + fa1coa,Iso-C14:0 CoA Isotetradecanoyl-CoA → Coenzyme A + proton + 1,2-diisotetradecanoyl-sn-glycerol 3-phosphate (12-methyl-tridecanoyl, iso-C14)  (cytosol)
   Genes: 483217.6.peg.1898 or 483217.6.peg.3384

21. isotetradecanoyl-phosphatidate cytidylyltransferase
   CTP + proton + 1,2-diisotetradecanoyl-sn-glycerol 3-phosphate (12-methyl-tridecanoyl, iso-C14) → CDP-1,2-diisotetradecanoylglycerol (12-methyl-tridecanoyl, iso-C14) + Diphosphate  (cytosol)
   Genes: 483217.6.peg.2742

22. isopentadecanoyl-1-acylglycerol-3-phosphate O-acyltransferase
   1-isopentadecanoyl-sn-glycerol 3-phosphate (13-methyl-tetradecanoyl, iso-C15) + fa3coa,Iso-C15:0 CoA Isopentadecanoyl-CoA → Coenzyme A + proton + 1,2-diisopentadecanoyl-sn-glycerol 3-phosphate (13-methyl-tetradecanoyl, iso-C15)  (cytosol)
   Genes: 483217.6.peg.1898 or 483217.6.peg.3384

23. isopentadecanoyl-phosphatidate cytidylyltransferase
   CTP + proton + 1,2-diisopentadecanoyl-sn-glycerol 3-phosphate (13-methyl-tetradecanoyl, iso-C15) → CDP-1,2-diisopentadecanoylglycerol (13-methyl-tetradecanoyl, iso-C15) + Diphosphate  (cytosol)
   Genes: 483217.6.peg.2742

24. isoheptadecanoyl-1-acylglycerol-3-phosphate O-acyltransferase
   1-isoheptadecanoyl-sn-glycerol 3-phosphate (15-methyl-hexadecanoyl, iso-C17) + fa11coa, Iso-C17:0 CoA Isoheptadecanoyl-CoA → Coenzyme A + 1,2-diisoheptadecanoyl-sn-glycerol 3-phosphate (15-methyl-hexadecanoyl, iso-C17)  (cytosol)
   Genes: 483217.6.peg.1898 or 483217.6.peg.3384

25. isoheptadecanoyl-phosphatidate cytidylyltransferase
   CTP + proton + 1,2-diisoheptadecanoyl-sn-glycerol 3-phosphate (15-methyl-hexadecanoyl, iso-C17) → CDP-1,2-diisoheptadecanoylglycerol (15-methyl-hexadecanoyl, iso-C17) + Diphosphate  (cytosol)
   Genes: 483217.6.peg.2742

26. isohexadecanoyl-1-acylglycerol-3-phosphate O-acyltransferase
   1-isohexadecanoyl-sn-glycerol 3-phosphate (14-methyl-pentadecanoyl, iso-C16) + fa6coa,Iso-C16:0 CoA Isohexadecanoyl-CoA → Coenzyme A + proton + 1,2-diisohexadecanoyl-sn-glycerol 3-phosphate (14-methyl-pentadecanoyl, iso-C16)  (cytosol)
   Genes: 483217.6.peg.1898 or 483217.6.peg.3384

27. isohexadecanoyl-phosphatidate cytidylyltransferase
   CTP + proton + 1,2-diisohexadecanoyl-sn-glycerol 3-phosphate (14-methyl-pentadecanoyl, iso-C16) → CDP-1,2-diisohexadecanoylglycerol (14-methyl-pentadecanoyl, iso-C16) + Diphosphate  (cytosol)
   Genes: 483217.6.peg.2742

28. anteisopentadecanoyl-1-acylglycerol-3-phosphate O-acyltransferase
   1-anteisopentadecanoyl-sn-glycerol 3-phosphate (12-methyl-tetradecanoyl, anteiso-C15) + fa4coa,Anteiso-C15:0 CoA Anteisopentadecanoyl-CoA → Coenzyme A + proton + 1,2-dianteisopentadecanoyl-sn-glycerol 3-phosphate (12-methyl-tetradecanoyl, anteiso-C15)  (cytosol)
   Genes: 483217.6.peg.1898 or 483217.6.peg.3384

29. anteisopentadecanoyl-phosphatidate cytidylyltransferase
   CTP + proton + 1,2-dianteisopentadecanoyl-sn-glycerol 3-phosphate (12-methyl-tetradecanoyl, anteiso-C15) → CDP-1,2-dianteisopentadecanoylglycerol (12-methyl-tetradecanoyl, anteiso-C15) + Diphosphate  (cytosol)
   Genes: 483217.6.peg.2742

30. anteisoheptadecanoyl-1-acylglycerol-3-phosphate O-acyltransferase
   1-anteisoheptadecanoyl-sn-glycerol 3-phosphate (14-methyl-hexadecanoyl, anteiso-C17) + fa12coa,Anteiso-C17:0 CoA Anteisoheptadecanoyl-CoA → Coenzyme A + 1,2-dianteisoheptadecanoyl-sn-glycerol 3-phosphate (14-methyl-hexadecanoyl, anteiso-C17)  (cytosol)
   Genes: 483217.6.peg.1898 or 483217.6.peg.3384

31. anteisoheptadecanoyl-phosphatidate cytidylyltransferase
   CTP + proton + 1,2-dianteisoheptadecanoyl-sn-glycerol 3-phosphate (14-methyl-hexadecanoyl, anteiso-C17) → CDP-1,2-dianteisoheptadecanoylglycerol (14-methyl-hexadecanoyl, anteiso-C17) + Diphosphate  (cytosol)
   Genes: 483217.6.peg.2742

32. CDP-diacylglycerol synthetase (n-C12:0), EC 2.7.7.41
   CTP + proton + 1,2-didodecanoyl-sn-glycerol 3-phosphate → CDP-1,2-didodecanoylglycerol + Diphosphate  (cytosol)
   Genes: 483217.6.peg.2742

33. 1-tetradecanoyl-sn-glycerol 3-phosphate O-acyltransferase (n-C14:0), EC 2.3.1.51
   1-tetradecanoyl-sn-glycerol 3-phosphate + Myristoyl-ACP (n-C14:0ACP) → acyl carrier protein + 1,2-ditetradecanoyl-sn-glycerol 3-phosphate  (cytosol)
   Genes: 483217.6.peg.1898 or 483217.6.peg.3384

34. 1-tetradec-7-enoyl-sn-glycerol 3-phosphate O-acyltransferase (n-C14:1), EC 2.3.1.51
   1-tetradec-7-enoyl-sn-glycerol 3-phosphate + cis-tetradec-7-enoyl-[acyl-carrier protein] (n-C14:1) → acyl carrier protein + 1,2-ditetradec-7-enoyl-sn-glycerol 3-phosphate  (cytosol)
   Genes: 483217.6.peg.1898 or 483217.6.peg.3384

35. CDP-diacylglycerol synthetase (n-C14:1), EC 2.7.7.41
   CTP + proton + 1,2-ditetradec-7-enoyl-sn-glycerol 3-phosphate → CDP-1,2-ditetradec-7-enoylglycerol + Diphosphate  (cytosol)
   Genes: 483217.6.peg.2742

36. 1-hexadecanoyl-sn-glycerol 3-phosphate O-acyltransferase (n-C16:0), EC 2.3.1.51
   1-hexadecanoyl-sn-glycerol 3-phosphate + Palmitoyl-ACP (n-C16:0ACP) → acyl carrier protein + 1,2-dihexadecanoyl-sn-glycerol 3-phosphate  (cytosol)
   Genes: 483217.6.peg.1898 or 483217.6.peg.3384

37. 1-hexadec-7-enoyl-sn-glycerol 3-phosphate O-acyltransferase (n-C16:1), EC 2.3.1.51
   1-hexadec-9-enoyl-sn-glycerol 3-phosphate + cis-hexadec-9-enoyl-[acyl-carrier protein] (n-C16:1) → acyl carrier protein + 1,2-dihexadec-9-enoyl-sn-glycerol 3-phosphate  (cytosol)
   Genes: 483217.6.peg.1898 or 483217.6.peg.3384

38. CDP-diacylglycerol synthetase (n-C16:1), EC 2.7.7.41
   CTP + proton + 1,2-dihexadec-9-enoyl-sn-glycerol 3-phosphate → CDP-1,2-dihexadec-9-enoylglycerol + Diphosphate  (cytosol)
   Genes: 483217.6.peg.2742

39. 1-octadecanoyl-sn-glycerol 3-phosphate O-acyltransferase (n-C18:0), EC 2.3.1.51
   1-octadecanoyl-sn-glycerol 3-phosphate + Octadecanoyl-ACP (n-C18:0ACP) → acyl carrier protein + 1,2-dioctadecanoyl-sn-glycerol 3-phosphate  (cytosol)
   Genes: 483217.6.peg.1898 or 483217.6.peg.3384

40. 1-octadec-7-enoyl-sn-glycerol 3-phosphate O-acyltransferase (n-C18:1), EC 2.3.1.51
   1-octadec-11-enoyl-sn-glycerol 3-phosphate + cis-octadec-11-enoyl-[acyl-carrier protein] (n-C18:1) → acyl carrier protein + 1,2-dioctadec-11-enoyl-sn-glycerol 3-phosphate  (cytosol)
   Genes: 483217.6.peg.1898 or 483217.6.peg.3384

41. CDP-diacylglycerol synthetase (n-C18:1), EC 2.7.7.41
   CTP + proton + 1,2-dioctadec-11-enoyl-sn-glycerol 3-phosphate → CDP-1,2-dioctadec-11-enoylglycerol + Diphosphate  (cytosol)
   Genes: 483217.6.peg.2742

42. myristoyl-cardiolipin synthase
   2 Phosphatidylglycerol (ditetradecanoyl, n-C14:0) ⇌ cardiolipin (tetratetradecanoyl, n-C14:0) + Glycerol  (cytosol)
   Genes: 483217.6.peg.2759 or 483217.6.peg.2825

43. palmitoyl-cardiolipin synthase
   2 Phosphatidylglycerol (dihexadecanoyl, n-C16:0) ⇌ cardiolipin (tetrahexadecanoyl, n-C16:0) + Glycerol  (cytosol)
   Genes: 483217.6.peg.2759 or 483217.6.peg.2825

44. stearoyl-cardiolipin synthase
   2 Phosphatidylglycerol (dioctadecanoyl, n-C18:0) ⇌ cardiolipin (tetraoctadecanoyl, n-C18:0) + Glycerol  (cytosol)
   Genes: 483217.6.peg.2759 or 483217.6.peg.2825

45. anteisopentadecanoyl-cardiolipin synthase
   2 Phosphatidylglycerol (12-methyl-tetradecanoyl, anteiso-C15) ⇌ cardiolipin (12-methyl-tetradecanoyl, anteiso-C15) + Glycerol  (cytosol)
   Genes: 483217.6.peg.2759 or 483217.6.peg.2825

46. anteisoheptadecanoyl-cardiolipin synthase
   2 Phosphatidylglycerol (14-methyl-hexadecanoyl, anteiso-C17) ⇌ cardiolipin (14-methyl-hexadecanoyl, anteiso-C17) + Glycerol  (cytosol)
   Genes: 483217.6.peg.2759 or 483217.6.peg.2825

47. isotetradecanoyl-cardiolipin synthase
   2 Phosphatidylglycerol (12-methyltridecanoyl, iso-C14) ⇌ cardiolipin (12-methyl-tridecanoyl, iso-C14) + Glycerol  (cytosol)
   Genes: 483217.6.peg.2759 or 483217.6.peg.2825

48. isopentadecanoyl-cardiolipin synthase
   2 Phosphatidylglycerol (13-methyltetradecanoyl, iso-C15) ⇌ cardiolipin (13-methyl-tetradecanoyl, iso-C15) + Glycerol  (cytosol)
   Genes: 483217.6.peg.2759 or 483217.6.peg.2825

49. isohexadecanoyl-cardiolipin synthase
   2 Phosphatidylglycerol (14-methylpentadecanoyl, iso-C16) ⇌ cardiolipin (14-methyl-pentadecanoyl, iso-C16) + Glycerol  (cytosol)
   Genes: 483217.6.peg.2759 or 483217.6.peg.2825

50. isoheptadecanoyl-cardiolipin synthase
   2 Phosphatidylglycerol (15-methyl-hexadecanoyl, iso-C17) ⇌ cardiolipin (15-methyl-hexadecanoyl, iso-C17) + Glycerol  (cytosol)
   Genes: 483217.6.peg.2759 or 483217.6.peg.2825

51. diacylglycerol kinase (n-C12:0)
   1,2-Diacyl-sn-glycerol (didodecanoyl, n-C12:0) + ATP → ADP + proton + 1,2-didodecanoyl-sn-glycerol 3-phosphate  (cytosol)
   Genes: 483217.6.peg.4093

52. diacylglycerol kinase (n-C14:0)
   1,2-Diacyl-sn-glycerol (ditetradecanoyl, n-C14:0) + ATP → ADP + proton + 1,2-ditetradecanoyl-sn-glycerol 3-phosphate  (cytosol)
   Genes: 483217.6.peg.4093

53. diacylglycerol kinase (n-C14:1)
   1,2-Diacyl-sn-glycerol (ditetradec-7-enoyl, n-C14:1) + ATP → ADP + proton + 1,2-ditetradec-7-enoyl-sn-glycerol 3-phosphate  (cytosol)
   Genes: 483217.6.peg.4093

54. diacylglycerol kinase (n-C16:0), EC 2.7.1.107
   1,2-Diacyl-sn-glycerol (dihexadecanoyl, n-C16:0) + ATP → ADP + proton + 1,2-dihexadecanoyl-sn-glycerol 3-phosphate  (cytosol)
   Genes: 483217.6.peg.4093

55. diacylglycerol kinase (n-C16:1)
   1,2-Diacyl-sn-glycerol (dihexadec-9-enoyl, n-C16:1) + ATP → ADP + proton + 1,2-dihexadec-9-enoyl-sn-glycerol 3-phosphate  (cytosol)
   Genes: 483217.6.peg.4093

56. diacylglycerol kinase (n-C18:0)
   1,2-Diacyl-sn-glycerol (dioctadecanoyl, n-C18:0) + ATP → ADP + proton + 1,2-dioctadecanoyl-sn-glycerol 3-phosphate  (cytosol)
   Genes: 483217.6.peg.4093

57. diacylglycerol kinase (n-C18:1)
   1,2-Diacyl-sn-glycerol (dioctadec-11-enoyl, n-C18:1) + ATP → ADP + proton + 1,2-dioctadec-11-enoyl-sn-glycerol 3-phosphate  (cytosol)
   Genes: 483217.6.peg.4093

58. Glycerophosphodiester Phosphodiesterase (Glycerophosphocholine), EC 3.1.4.2, 3.1.4.46
   sn-Glycero-3-phosphocholine + Water → Choline + Glycerol 3-phosphate + proton  (cytosol)
   Genes: 483217.6.peg.1504 or 483217.6.peg.3210 or 483217.6.peg.4259

59. Glycerol-3-Phosphate Dehydrogenase (NAD), EC 1.1.1.8, 1.1.1.94
   Glycerol 3-phosphate + Nicotinamide adenine dinucleotide ⇌ Dihydroxyacetone phosphate + proton + Nicotinamide adenine dinucleotide - reduced  (cytosol)
   Genes: 483217.6.peg.667

60. Alkaline Phosphatase, EC 3.1.3, 3.1.3.1, 3.1.3.2
   Dihydroxyacetone phosphate + Water → glycerone + hydrogenphosphate  (cytosol)
   Genes: 483217.6.peg.1786 or 483217.6.peg.3792

61. glycerol-3-phosphate dehydrogenase (NADP), EC 1.1.1.94
   Glycerol 3-phosphate + Nicotinamide adenine dinucleotide phosphate ⇌ Dihydroxyacetone phosphate + proton + Nicotinamide adenine dinucleotide phosphate - reduced  (cytosol)
   Genes: 483217.6.peg.667

62. Glycerophosphodiester phosphodiesterase (Glycerophosphoethanolamine), EC 3.1.4.2, 3.1.4.46
   sn-Glycero-3-phosphoethanolamine + Water → Ethanolamine + Glycerol 3-phosphate + proton  (cytosol)
   Genes: 483217.6.peg.1504 or 483217.6.peg.3210 or 483217.6.peg.4259

63. Glycerophosphodiester phosphodiesterase (Glycerophosphoglycerol), EC 3.1.4.46
   Glycerophosphoglycerol + Water → Glycerol 3-phosphate + Glycerol + proton  (cytosol)
   Genes: 483217.6.peg.1504 or 483217.6.peg.3210 or 483217.6.peg.4259

64. anteisoheptadecanoyl-Diacylglycerol kinase
   1,2-Dianteisoheptadecanoyl-sn-glycerol + ATP → ADP + proton + 1,2-dianteisoheptadecanoyl-sn-glycerol 3-phosphate (14-methyl-hexadecanoyl, anteiso-C17)  (cytosol)
   Genes: 483217.6.peg.4093

65. anteisopentadecanoyl-Diacylglycerol kinase
   1,2-Dianteisopentadecanoyl-sn-glycerol + ATP → ADP + proton + 1,2-dianteisopentadecanoyl-sn-glycerol 3-phosphate (12-methyl-tetradecanoyl, anteiso-C15)  (cytosol)
   Genes: 483217.6.peg.4093

66. isoheptadecanoyl-Diacylglycerol kinase
   1,2-Diisoheptadecanoyl-sn-glycerol + ATP → ADP + proton + 1,2-diisoheptadecanoyl-sn-glycerol 3-phosphate (15-methyl-hexadecanoyl, iso-C17)  (cytosol)
   Genes: 483217.6.peg.4093

67. isohexadecanoyl-Diacylglycerol kinase
   1,2-Diisohexadecanoyl-sn-glycerol + ATP → ADP + proton + 1,2-diisohexadecanoyl-sn-glycerol 3-phosphate (14-methyl-pentadecanoyl, iso-C16)  (cytosol)
   Genes: 483217.6.peg.4093

68. isopentadecanoyl-Diacylglycerol kinase
   1,2-Diisopentadecanoyl-sn-glycerol + ATP → ADP + proton + 1,2-diisopentadecanoyl-sn-glycerol 3-phosphate (13-methyl-tetradecanoyl, iso-C15)  (cytosol)
   Genes: 483217.6.peg.4093

69. isotetradecanoyl-Diacylglycerol kinase
   1,2-Diisotetradecanoyl-sn-glycerol + ATP → ADP + proton + 1,2-diisotetradecanoyl-sn-glycerol 3-phosphate (12-methyl-tridecanoyl, iso-C14)  (cytosol)
   Genes: 483217.6.peg.4093

70. Phosphatidylserine decarboxylase (n-C12:0), EC 4.1.1.65
   proton + phosphatidylserine (didodecanoyl, n-C12:0) → carbon dioxide + phosphatidylethanolamine (didodecanoyl, n-C12:0)  (cytosol)
   Genes: 483217.6.peg.2784

71. Phosphatidylserine decarboxylase (n-C14:0)
   proton + phosphatidylserine (ditetradecanoyl, n-C14:0) → carbon dioxide + phosphatidylethanolamine (ditetradecanoyl, n-C14:0)  (cytosol)
   Genes: 483217.6.peg.2784

72. Phosphatidylserine decarboxylase (n-C14:1)
   proton + phosphatidylserine (ditetradec-7-enoyl, n-C14:1) → carbon dioxide + phosphatidylethanolamine (ditetradec-7-enoyl, n-C14:1)  (cytosol)
   Genes: 483217.6.peg.2784

73. Phosphatidylserine decarboxylase (n-C16:0), EC 4.1.1.65
   proton + phosphatidylserine (dihexadecanoyl, n-C16:0) → carbon dioxide + phosphatidylethanolamine (dihexadecanoyl, n-C16:0)  (cytosol)
   Genes: 483217.6.peg.2784

74. Phosphatidylserine decarboxylase (n-C16:1), EC 4.1.1.65
   proton + phosphatidylserine (dihexadec-9-enoyl, n-C16:1) → carbon dioxide + phosphatidylethanolamine (dihexadec-9enoyl, n-C16:1)  (cytosol)
   Genes: 483217.6.peg.2784

75. Phosphatidylserine decarboxylase (n-C18:0), EC 4.1.1.65
   proton + phosphatidylserine (dioctadecanoyl, n-C18:0) → carbon dioxide + phosphatidylethanolamine (dioctadecanoyl, n-C18:0)  (cytosol)
   Genes: 483217.6.peg.2784

76. Phosphatidylserine decarboxylase (n-C18:1), EC 4.1.1.65
   proton + phosphatidylserine (dioctadec-11-enoyl, n-C18:1) → carbon dioxide + phosphatidylethanolamine (dioctadec-11-enoyl, n-C18:1)  (cytosol)
   Genes: 483217.6.peg.2784

77. anteisopentadecanoyl-phosphatidylserine decarboxylase
   proton + Phosphatidylserine (12-methyl-tetradecanoyl, anteiso-C15) → carbon dioxide + Phosphatidylethanolamine (12-methyl-tetradecanoyl, anteiso-C15)  (cytosol)
   Genes: 483217.6.peg.2784

78. anteisoheptadecanoyl-phosphatidylserine decarboxylase
   proton + Phosphatidylserine (14-methyl-hexadecanoyl, anteiso-C17) → carbon dioxide + Phosphatidylethanolamine (14-methyl-hexadecanoyl, anteiso-C17)  (cytosol)
   Genes: 483217.6.peg.2784

79. isotetradecanoyl-phosphatidylserine decarboxylase
   proton + Phosphatidylserine (12-methyl-tridecanoyl, iso-C14) → carbon dioxide + Phosphatidylethanolamine (12-methyl-tridecanoyl, iso-C14)  (cytosol)
   Genes: 483217.6.peg.2784

80. isopentadecanoyl-phosphatidylserine decarboxylase
   proton + Phosphatidylserine (13-methyl-tetradecanoyl, iso-C15) → carbon dioxide + Phosphatidylethanolamine (13-methyl-tetradecanoyl, iso-C15)  (cytosol)
   Genes: 483217.6.peg.2784

81. isohexadecanoyl-phosphatidylserine decarboxylase
   proton + Phosphatidylserine (14-methyl-pentadecanoyl, iso-C16) → carbon dioxide + Phosphatidylethanolamine (14-methyl-pentadecanoyl, iso-C16)  (cytosol)
   Genes: 483217.6.peg.2784

82. isoheptadecanoyl-phosphatidylserine decarboxylase
   proton + Phosphatidylserine (15-methyl-hexadecanoyl, iso-C17) → carbon dioxide + Phosphatidylethanolamine (15-methyl-hexadecanoyl, iso-C17)  (cytosol)
   Genes: 483217.6.peg.2784

Subsystem: Glycerophospholipid metabolism